Lactobacillus taiwanensis strain 114t (Tjmoutinho/Lactobacillus): Terpenoid backbone biosynthesis
Organism: Lactobacillus taiwanensis
9 reactions and 11 genes.
The model file names no subsystems; reactions are grouped by the subsystem or pathway that their identifiers have in BiGG, VMH, KEGG or MetaCyc, so a group may be only a fragment of its pathway.

- ATP + Mevalonic acid <=> ADP + H+ + 5-phosphomevalonate in the cytosol. ATP:(R)-mevalonate 5-phosphotransferase (EC 2.7.1.36), encoded by 508451_._11_._peg_._999 or 508451_._11_._peg_._1214.
- ATP + H+ + 5-phosphomevalonate <=> ADP + 5-diphosphomevalonate in the cytosol. ATP:(R)-5-phosphomevalonate phosphotransferase (EC 2.7.4.2), encoded by 508451_._11_._peg_._1001.
- ATP + 5-diphosphomevalonate => ADP + Phosphate + CO2 + Isopentenyldiphosphate in the cytosol. ATP:(R)-5-diphosphomevalonate carboxy-lyase (adding ATP; isopentenyl-diphosphate-forming) (EC 4.1.1.33), encoded by 508451_._11_._peg_._1000.
- Isopentenyldiphosphate + Farnesyldiphosphate => PPi + H+ + Geranylgeranyl diphosphate in the cytosol. trans,trans-Farnesyl-diphosphate:isopentenyl-diphosphate farnesyltranstransferase (EC 2.5.1.29), encoded by 508451_._11_._peg_._1106.
- Isopentenyldiphosphate <=> DMAPP in the cytosol. Isopentenyl-diphosphate delta3-delta2-isomerase (EC 5.3.3.2), encoded by 508451_._11_._peg_._1002.
- Isopentenyldiphosphate + DMAPP => PPi + H+ + Geranyldiphosphate in the cytosol. Dimethylallyl-diphosphate:isopentenyl-diphosphate (EC 2.5.1.1), encoded by 508451_._11_._peg_._553 or 508451_._11_._peg_._818.
- Isopentenyldiphosphate + Geranyldiphosphate => PPi + H+ + Farnesyldiphosphate in the cytosol. Geranyl-diphosphate:isopentenyl-diphosphate geranyltrans-transferase (EC 2.5.1.10), encoded by (508451_._11_._peg_._553 or 508451_._11_._peg_._818) or (508451_._11_._peg_._553 or 508451_._11_._peg_._818).
- 8 Isopentenyldiphosphate + Farnesyldiphosphate <=> 8 PPi + 8 H+ + Bactoprenyl diphosphate in the cytosol. Undecaprenyl diphosphate synthase (EC 2.5.1.31), encoded by 508451_._11_._peg_._500 or 508451_._11_._peg_._871.
- 2 NAD + CoA + Mevalonic acid <=> 2 NADH + 2 H+ + HMG-CoA in the cytosol. (R)-Mevalonate:NAD+ oxidoreductase (CoA-acetylating) (EC 1.1.1.88), encoded by 508451_._11_._peg_._2033.